Model Exported from COBRA Toolbox (hongzhonglu/yeast_GEM_multi_omics_analysis): Sphingolipid metabolism
Organism: Saccharomyces cerevisiae S288C
82 reactions and 12 genes.

1. IPS phospholipase C (r_0596)
   H2O + mannosylinositol phosphorylceramide A (C24) → ceramide-1 (C24) + mannose-1D-myo-inositol 1-phosphate  (cytoplasm)
   Genes: ISC1

2. ceramide-1 hydroxylase (24C) (r_0259)
   ceramide-1 (C24) + H+ + NADPH + oxygen → ceramide-2 (C24) + H2O + NADP(+)  (cytoplasm)
   Genes: SUR2

3. ceramide-3 synthase (24C) (r_0267)
   ceramide-2 (C24) + H+ + NADPH + oxygen → ceramide-3 (C24) + H2O + NADP(+)  (cytoplasm)
   Genes: SCS7

4. ceramide-4 synthase (24C) (r_0269)
   ceramide-3 (C24) + H+ + NADPH + oxygen → ceramide-4 (C24) + H2O + NADP(+)  (cytoplasm)
   Genes: SCS7

5. dihydroceramidase (r_0342)
   ceramide-2 (C24) + H2O → lignoceric acid + phytosphingosine  (cytoplasm)
   Genes: YDC1
   Note: model.S(611,299) curated (PR #222)

6. dihydroceramidase (r_0340)
   lignoceric acid + sphinganine ⇌ ceramide-1 (C24) + H2O  (cytoplasm)
   Genes: YDC1
   Note: model.S(611,297) curated (PR #222)

7. ceramide-1 hydroxylase (24C) (r_0260)
   ceramide-1 (C24) + H+ + NADPH + oxygen → ceramide-2' (C24) + H2O + NADP(+)  (cytoplasm)
   Genes: SCS7

8. phytoceramidase (r_0919)
   lignoceric acid + phytosphingosine → ceramide-2 (C24) + H2O  (cytoplasm)
   Genes: YPC1
   Note: model.S(611,708) curated (PR #222)

9. ceramide-2 synthase (24C) (r_0265)
   phytosphingosine + tetracosanoyl-CoA → ceramide-2 (C24) + CoA + H+  (cytoplasm)
   Genes: LAC1 and LAG1 and LIP1

10. ceramide-2 synthase (26C) (r_0266)
   hexacosanoyl-CoA + phytosphingosine → ceramide-2 (C26) + CoA + H+  (cytoplasm)
   Genes: LAC1 and LAG1 and LIP1
   Note: MetaNetX ID curated (PR #220) | alternative MetaNetX ID MNXR110323 (PR #220)

11. ceramide-3 synthase (26C) (r_0268)
   ceramide-2 (C26) + H+ + NADPH + oxygen → ceramide-3 (C26) + H2O + NADP(+)  (cytoplasm)
   Genes: SCS7

12. ceramide-4 synthase (26C) (r_0270)
   ceramide-3 (C26) + H+ + NADPH + oxygen → ceramide-4 (C26) + H2O + NADP(+)  (cytoplasm)
   Genes: SCS7

13. dihydroceramidase (r_0343)
   ceramide-2 (C26) + H2O → cerotic acid + phytosphingosine  (cytoplasm)
   Genes: YDC1
   Note: model.S(611,300) curated (PR #222)

14. dihydroceramidase (r_0341)
   cerotic acid + sphinganine ⇌ ceramide-1 (C26) + H2O  (cytoplasm)
   Genes: YDC1
   Note: model.S(611,298) curated (PR #222)

15. ceramide-1 hydroxylase (26C) (r_0261)
   ceramide-1 (C26) + H+ + NADPH + oxygen → ceramide-2 (C26) + H2O + NADP(+)  (cytoplasm)
   Genes: SUR2

16. ceramide-1 hydroxylase (26C) (r_0262)
   ceramide-1 (C26) + H+ + NADPH + oxygen → ceramide-2' (C26) + H2O + NADP(+)  (cytoplasm)
   Genes: SCS7

17. sphingolipid long chain base kinase (phytosphingosine) (r_1006)
   ATP + phytosphingosine → ADP + H+ + phytosphingosine 1-phosphate  (cytoplasm)
   Genes: LCB5 or LCB4

18. sphingoid base-phosphate phosphatase (phytosphingosine 1-phosphate) (r_1004)
   H2O + phytosphingosine 1-phosphate → phosphate + phytosphingosine  (cytoplasm)
   Genes: LCB3 or YSR3

19. IPS phospholipase C (r_0597)
   H2O + mannosylinositol phosphorylceramide A (C26) → ceramide-1 (C26) + mannose-1D-myo-inositol 1-phosphate  (cytoplasm)
   Genes: ISC1

20. IPS phospholipase C (r_0598)
   H2O + mannosylinositol phosphorylceramide B' (C24) → ceramide-2' (C24) + mannose-1D-myo-inositol 1-phosphate  (cytoplasm)
   Genes: ISC1

21. IPS phospholipase C (r_0599)
   H2O + mannosylinositol phosphorylceramide B' (C26) → ceramide-2' (C26) + mannose-1D-myo-inositol 1-phosphate  (cytoplasm)
   Genes: ISC1

22. IPS phospholipase C (r_0600)
   H2O + mannosylinositol phosphorylceramide B (C24) → ceramide-2 (C24) + mannose-1D-myo-inositol 1-phosphate  (cytoplasm)
   Genes: ISC1

23. IPS phospholipase C (r_0601)
   H2O + mannosylinositol phosphorylceramide B (C26) → ceramide-2 (C26) + mannose-1D-myo-inositol 1-phosphate  (cytoplasm)
   Genes: ISC1

24. IPS phospholipase C (r_0602)
   H2O + mannosylinositol phosphorylceramide C (C24) → ceramide-3 (C24) + mannose-1D-myo-inositol 1-phosphate  (cytoplasm)
   Genes: ISC1

25. IPS phospholipase C (r_0603)
   H2O + mannosylinositol phosphorylceramide C (C26) → ceramide-3 (C26) + mannose-1D-myo-inositol 1-phosphate  (cytoplasm)
   Genes: ISC1

26. IPS phospholipase C (r_0604)
   H2O + mannosylinositol phosphorylceramide D (C24) → ceramide-4 (C24) + mannose-1D-myo-inositol 1-phosphate  (cytoplasm)
   Genes: ISC1

27. IPS phospholipase C (r_0605)
   H2O + mannosylinositol phosphorylceramide D (C26) → ceramide-4 (C26) + mannose-1D-myo-inositol 1-phosphate  (cytoplasm)
   Genes: ISC1

28. IPS phospholipase C (r_0606)
   H2O + inositol phosphomannosylinositol phosphoceramide A (C24) → ceramide-1 (C24) + mannose-(1D-myo-inositol 1-phosphate)2  (cytoplasm)
   Genes: ISC1

29. IPS phospholipase C (r_0607)
   H2O + inositol phosphomannosylinositol phosphoceramide A (C26) → ceramide-1 (C26) + mannose-(1D-myo-inositol 1-phosphate)2  (cytoplasm)
   Genes: ISC1

30. IPS phospholipase C (r_0608)
   H2O + inositol phosphomannosylinositol phosphoceramide B' (C24) → ceramide-2' (C24) + mannose-(1D-myo-inositol 1-phosphate)2  (cytoplasm)
   Genes: ISC1

31. IPS phospholipase C (r_0609)
   H2O + inositol phosphomannosylinositol phosphoceramide B' (C26) → ceramide-2' (C26) + mannose-(1D-myo-inositol 1-phosphate)2  (cytoplasm)
   Genes: ISC1

32. IPS phospholipase C (r_0610)
   H2O + inositol phosphomannosylinositol phosphoceramide B (C24) → ceramide-2 (C24) + mannose-(1D-myo-inositol 1-phosphate)2  (cytoplasm)
   Genes: ISC1

33. IPS phospholipase C (r_0611)
   H2O + inositol phosphomannosylinositol phosphoceramide B (C26) → ceramide-2 (C26) + mannose-(1D-myo-inositol 1-phosphate)2  (cytoplasm)
   Genes: ISC1

34. IPS phospholipase C (r_0612)
   H2O + inositol phosphomannosylinositol phosphoceramide C (C24) → ceramide-3 (C24) + mannose-(1D-myo-inositol 1-phosphate)2  (cytoplasm)
   Genes: ISC1

35. IPS phospholipase C (r_0613)
   H2O + inositol phosphomannosylinositol phosphoceramide C (C26) → ceramide-3 (C26) + mannose-(1D-myo-inositol 1-phosphate)2  (cytoplasm)
   Genes: ISC1

36. IPS phospholipase C (r_0614)
   H2O + inositol phosphomannosylinositol phosphoceramide D (C24) → ceramide-4 (C24) + mannose-(1D-myo-inositol 1-phosphate)2  (cytoplasm)
   Genes: ISC1

37. IPS phospholipase C (r_0615)
   H2O + inositol phosphomannosylinositol phosphoceramide D (C26) → ceramide-4 (C26) + mannose-(1D-myo-inositol 1-phosphate)2  (cytoplasm)
   Genes: ISC1

38. IPS phospholipase C (r_0616)
   H2O + inositol-P-ceramide A (C24) → 1D-myo-inositol 3-phosphate + ceramide-1 (C24) + 2 H+  (cytoplasm)
   Genes: ISC1
   Note: model.S(606,481) curated (PR #222)

39. IPS phospholipase C (r_0617)
   H2O + inositol-P-ceramide A (C26) → 1D-myo-inositol 3-phosphate + ceramide-1 (C26) + 2 H+  (cytoplasm)
   Genes: ISC1
   Note: model.S(606,482) curated (PR #222)

40. IPS phospholipase C (r_0618)
   H2O + inositol-P-ceramide B' (C24) → 1D-myo-inositol 3-phosphate + ceramide-2' (C24) + 2 H+  (cytoplasm)
   Genes: ISC1
   Note: model.S(606,483) curated (PR #222)

41. IPS phospholipase C (r_0619)
   H2O + inositol-P-ceramide B' (C26) → 1D-myo-inositol 3-phosphate + ceramide-2' (C26) + 2 H+  (cytoplasm)
   Genes: ISC1
   Note: model.S(606,484) curated (PR #222)

42. IPS phospholipase C (r_0620)
   H2O + inositol-P-ceramide B (C24) → 1D-myo-inositol 3-phosphate + ceramide-2 (C24) + 2 H+  (cytoplasm)
   Genes: ISC1
   Note: model.S(606,485) curated (PR #222)

43. IPS phospholipase C (r_0621)
   H2O + inositol-P-ceramide B (C26) → 1D-myo-inositol 3-phosphate + ceramide-2 (C26) + 2 H+  (cytoplasm)
   Genes: ISC1
   Note: model.S(606,486) curated (PR #222)

44. IPS phospholipase C (r_0622)
   H2O + inositol-P-ceramide C (C24) → 1D-myo-inositol 3-phosphate + ceramide-3 (C24) + 2 H+  (cytoplasm)
   Genes: ISC1
   Note: model.S(606,487) curated (PR #222)

45. IPS phospholipase C (r_0623)
   H2O + inositol-P-ceramide C (C26) → 1D-myo-inositol 3-phosphate + ceramide-3 (C26) + 2 H+  (cytoplasm)
   Genes: ISC1
   Note: model.S(606,488) curated (PR #222)

46. IPS phospholipase C (r_0624)
   H2O + inositol-P-ceramide D (C24) → 1D-myo-inositol 3-phosphate + ceramide-4 (C24) + 2 H+  (cytoplasm)
   Genes: ISC1
   Note: model.S(606,489) curated (PR #222)

47. IPS phospholipase C (r_0625)
   H2O + inositol-P-ceramide D (C26) → 1D-myo-inositol 3-phosphate + ceramide-4 (C26) + 2 H+  (cytoplasm)
   Genes: ISC1
   Note: model.S(606,490) curated (PR #222)

48. IPS phospholipase C (r_0626)
   H2O + mannosylinositol phosphorylceramide A (C24) → ceramide-1 (C24) + mannose-1D-myo-inositol 1-phosphate  (cytoplasm)
   Genes: ISC1

49. IPS phospholipase C (r_0627)
   H2O + mannosylinositol phosphorylceramide A (C26) → ceramide-1 (C26) + mannose-1D-myo-inositol 1-phosphate  (cytoplasm)
   Genes: ISC1

50. IPS phospholipase C (r_0628)
   H2O + mannosylinositol phosphorylceramide B' (C24) → ceramide-2' (C24) + mannose-1D-myo-inositol 1-phosphate  (cytoplasm)
   Genes: ISC1

51. IPS phospholipase C (r_0629)
   H2O + mannosylinositol phosphorylceramide B' (C26) → ceramide-2' (C26) + mannose-1D-myo-inositol 1-phosphate  (cytoplasm)
   Genes: ISC1

52. IPS phospholipase C (r_0630)
   H2O + mannosylinositol phosphorylceramide B (C24) → ceramide-2 (C24) + mannose-1D-myo-inositol 1-phosphate  (cytoplasm)
   Genes: ISC1

53. IPS phospholipase C (r_0631)
   H2O + mannosylinositol phosphorylceramide B (C26) → ceramide-2 (C26) + mannose-1D-myo-inositol 1-phosphate  (cytoplasm)
   Genes: ISC1

54. IPS phospholipase C (r_0632)
   H2O + mannosylinositol phosphorylceramide C (C24) → ceramide-3 (C24) + mannose-1D-myo-inositol 1-phosphate  (cytoplasm)
   Genes: ISC1

55. IPS phospholipase C (r_0633)
   H2O + mannosylinositol phosphorylceramide C (C26) → ceramide-3 (C26) + mannose-1D-myo-inositol 1-phosphate  (cytoplasm)
   Genes: ISC1

56. IPS phospholipase C (r_0634)
   H2O + mannosylinositol phosphorylceramide D (C24) → ceramide-4 (C24) + mannose-1D-myo-inositol 1-phosphate  (cytoplasm)
   Genes: ISC1

57. IPS phospholipase C (r_0635)
   H2O + mannosylinositol phosphorylceramide D (C26) → ceramide-4 (C26) + mannose-1D-myo-inositol 1-phosphate  (cytoplasm)
   Genes: ISC1

58. IPS phospholipase C (r_0636)
   H2O + inositol phosphomannosylinositol phosphoceramide A (C24) → ceramide-1 (C24) + mannose-(1D-myo-inositol 1-phosphate)2  (cytoplasm)
   Genes: ISC1

59. IPS phospholipase C (r_0637)
   H2O + inositol phosphomannosylinositol phosphoceramide A (C26) → ceramide-1 (C26) + mannose-(1D-myo-inositol 1-phosphate)2  (cytoplasm)
   Genes: ISC1

60. IPS phospholipase C (r_0638)
   H2O + inositol phosphomannosylinositol phosphoceramide B' (C24) → ceramide-2' (C24) + mannose-(1D-myo-inositol 1-phosphate)2  (cytoplasm)
   Genes: ISC1

61. IPS phospholipase C (r_0639)
   H2O + inositol phosphomannosylinositol phosphoceramide B' (C26) → ceramide-2' (C26) + mannose-(1D-myo-inositol 1-phosphate)2  (cytoplasm)
   Genes: ISC1

62. IPS phospholipase C (r_0640)
   H2O + inositol phosphomannosylinositol phosphoceramide B (C24) → ceramide-2 (C24) + mannose-(1D-myo-inositol 1-phosphate)2  (cytoplasm)
   Genes: ISC1

63. IPS phospholipase C (r_0641)
   H2O + inositol phosphomannosylinositol phosphoceramide B (C26) → ceramide-2 (C26) + mannose-(1D-myo-inositol 1-phosphate)2  (cytoplasm)
   Genes: ISC1

64. IPS phospholipase C (r_0642)
   H2O + inositol phosphomannosylinositol phosphoceramide C (C24) → ceramide-3 (C24) + mannose-(1D-myo-inositol 1-phosphate)2  (cytoplasm)
   Genes: ISC1

65. IPS phospholipase C (r_0643)
   H2O + inositol phosphomannosylinositol phosphoceramide C (C26) → ceramide-3 (C26) + mannose-(1D-myo-inositol 1-phosphate)2  (cytoplasm)
   Genes: ISC1

66. IPS phospholipase C (r_0644)
   H2O + inositol phosphomannosylinositol phosphoceramide D (C24) → ceramide-4 (C24) + mannose-(1D-myo-inositol 1-phosphate)2  (cytoplasm)
   Genes: ISC1

67. IPS phospholipase C (r_0645)
   H2O + inositol phosphomannosylinositol phosphoceramide D (C26) → ceramide-4 (C26) + mannose-(1D-myo-inositol 1-phosphate)2  (cytoplasm)
   Genes: ISC1

68. IPS phospholipase C (r_0646)
   H2O + inositol-P-ceramide A (C24) → 1D-myo-inositol 1-phosphate + ceramide-1 (C24) + 2 H+  (cytoplasm)
   Genes: ISC1
   Note: model.S(602,511) curated (PR #222)

69. IPS phospholipase C (r_0647)
   H2O + inositol-P-ceramide A (C26) → 1D-myo-inositol 1-phosphate + ceramide-1 (C26) + 2 H+  (cytoplasm)
   Genes: ISC1
   Note: model.S(602,512) curated (PR #222)

70. IPS phospholipase C (r_0648)
   H2O + inositol-P-ceramide B' (C24) → 1D-myo-inositol 1-phosphate + ceramide-2' (C24) + 2 H+  (cytoplasm)
   Genes: ISC1
   Note: model.S(602,513) curated (PR #222)

71. IPS phospholipase C (r_0649)
   H2O + inositol-P-ceramide B' (C26) → 1D-myo-inositol 1-phosphate + ceramide-2' (C26) + 2 H+  (cytoplasm)
   Genes: ISC1
   Note: model.S(602,514) curated (PR #222)

72. IPS phospholipase C (r_0650)
   H2O + inositol-P-ceramide B (C24) → 1D-myo-inositol 1-phosphate + ceramide-2 (C24) + 2 H+  (cytoplasm)
   Genes: ISC1
   Note: model.S(602,515) curated (PR #222)

73. IPS phospholipase C (r_0651)
   H2O + inositol-P-ceramide B (C26) → 1D-myo-inositol 1-phosphate + ceramide-2 (C26) + 2 H+  (cytoplasm)
   Genes: ISC1
   Note: model.S(602,516) curated (PR #222)

74. IPS phospholipase C (r_0652)
   H2O + inositol-P-ceramide C (C24) → 1D-myo-inositol 1-phosphate + ceramide-3 (C24) + 2 H+  (cytoplasm)
   Genes: ISC1
   Note: model.S(602,517) curated (PR #222)

75. IPS phospholipase C (r_0653)
   H2O + inositol-P-ceramide C (C26) → 1D-myo-inositol 1-phosphate + ceramide-3 (C26) + 2 H+  (cytoplasm)
   Genes: ISC1
   Note: model.S(602,518) curated (PR #222)

76. IPS phospholipase C (r_0654)
   H2O + inositol-P-ceramide D (C24) → 1D-myo-inositol 1-phosphate + ceramide-4 (C24) + 2 H+  (cytoplasm)
   Genes: ISC1
   Note: model.S(602,519) curated (PR #222)

77. IPS phospholipase C (r_0655)
   H2O + inositol-P-ceramide D (C26) → 1D-myo-inositol 1-phosphate + ceramide-4 (C26) + 2 H+  (cytoplasm)
   Genes: ISC1
   Note: model.S(602,520) curated (PR #222)

78. ceramide-1 synthase (24C) (r_0263)
   sphinganine + tetracosanoyl-CoA → ceramide-1 (C24) + CoA + H+  (cytoplasm)
   Genes: LAC1 and LAG1 and LIP1

79. ceramide-1 synthase (26C) (r_0264)
   hexacosanoyl-CoA + sphinganine → ceramide-1 (C26) + CoA + H+  (cytoplasm)
   Genes: LAC1 and LAG1 and LIP1
   Note: MetaNetX ID curated (PR #220) | alternative MetaNetX ID MNXR110315 (PR #220)

80. phytosphingosine synthesis (r_0922)
   H+ + NADPH + oxygen + sphinganine → H2O + NADP(+) + phytosphingosine  (cytoplasm)
   Genes: SUR2
   Note: MetaNetX ID curated (PR #220) | alternative MetaNetX ID MNXR110321 (PR #220)

81. sphingoid base-phosphate phosphatase (sphinganine 1-phosphatase) (r_1005)
   H2O + sphinganine 1-phosphate → phosphate + sphinganine  (cytoplasm)
   Genes: LCB3 or YSR3

82. sphingolipid long chain base kinase (sphinganine) (r_1007)
   ATP + sphinganine → ADP + H+ + sphinganine 1-phosphate  (cytoplasm)
   Genes: LCB5 or LCB4